2702.172 (emmamglass/bacterialvaginosis_interactions): Pyrimidine metabolism
Organism: Gardnerella vaginalis
34 reactions and 33 genes.
The model file names no subsystems; reactions are grouped by the subsystem or pathway that their identifiers have in BiGG, VMH, KEGG or MetaCyc, so a group may be only a fragment of its pathway.
The model names genes by KEGG entries, such as bih:BIP78_1623. These are probably homologs, not this organism's own genes.

1. 5'-Nucleotidase (Dcmp), EC 3.1.3.-, 3.1.3.5
   dCMP + H2O -> Deoxycytidine + Phosphate  (cytosol)
   Genes: bih:BIP78_1623

2. Cytidine-5'-Monophosphate Phosphohydrolase, EC 3.1.3.5, 3.1.3.91
   H2O + CMP -> Cytidine + Phosphate  (cytosol)
   Genes: bih:BIP78_1623

3. CARBPSYN-RXN, EC 6.3.5.5
   H2O + 2 ATP + L-Glutamine + H2CO3 -> 2 ADP + Phosphate + L-Glutamate + 2 H+ + Carbamoylphosphate  (cytosol)
   Genes: gvh:HMPREF9231_0806 or gvg:HMPREF0421_20757 or haxi:HAALTHF_04080n

4. ASPCARBTRANS-RXN, EC 2.1.3.2
   Carbamoylphosphate + L-Aspartate -> N-Carbamoyl-L-aspartate + Phosphate + H+  (cytosol)
   Genes: gvg:HMPREF0421_20748

5. Dihydroorotase, EC 3.5.2.3
   H+ + N-Carbamoyl-L-aspartate <-> H2O + S-Dihydroorotate  (cytosol)
   Genes: gvg:HMPREF0421_20749

6. (S)-dihydroorotate:quinone oxidoreductase, EC 1.3.5.2
   S-Dihydroorotate + Chinone <-> Orotate + Quinol  (cytosol)
   Genes: gvh:HMPREF9231_1161

7. (S)-Dihydroorotate:Nad+ Oxidoreductase, EC 1.3.1.14, 1.3.3.2
   NAD + S-Dihydroorotate <-> NADH + H+ + Orotate  (cytosol)
   Genes: gvg:HMPREF0421_20752

8. OPRT, EC 2.4.2.10
   Orotidylic acid + PPi + H+ <-> PRPP + Orotate  (cytosol)
   Genes: gvh:HMPREF9231_0811 or bla:BLA_0674

9. UMP diphosphorylase, EC 2.4.2.9
   Uracil + PRPP -> PPi + H+ + UMP  (cytosol)
   Genes: gvg:HMPREF0421_20089

10. Rxnqt-4150, EC 3.1.3.5
   UMP + H2O -> Uridine + Phosphate  (cytosol)
   Genes: bih:BIP78_1623

11. Uridine:Phosphate Alpha-D-Ribosyltransferase, EC 2.4.2.2, 2.4.2.3
   Phosphate + Uridine <-> Uracil + Ribose 1-phosphate  (cytosol)
   Genes: psyt:DSAG12_03462

12. deoxyuridine:orthophosphate 2-deoxy-D-ribosyltransferase, EC 2.4.2.1, 2.4.2.23, 2.4.2.3
   Phosphate + Deoxyuridine <-> Uracil + deoxyribose-1-phosphate  (cytosol)
   Genes: psyt:DSAG12_03462

13. dTTP:uridine 5'-phosphotransferase, EC 2.7.1.48
   Uridine + TTP <-> H+ + UMP + dTDP  (cytosol)

14. Ump Kinase, EC 2.7.4.14, 2.7.4.22, 2.7.4.4
   ATP + H+ + UMP <-> ADP + UDP  (cytosol)
   Genes: gvg:HMPREF0421_20809 or ske:Sked_19860

15. dUTP:uridine 5'-phosphotransferase, EC 2.7.1.48
   Uridine + dUTP <-> H+ + UMP + dUDP  (cytosol)

16. 2'-Deoxyuridine 5'-diphosphate:oxidized-thioredoxin, EC 1.17.4.1
   trdrd + UDP <-> dUDP + trdox + H2O  (cytosol)
   Genes: gvg:HMPREF0421_21333 or gvg:HMPREF0421_21332 or mev:Metev_0772

17. ATP:dUMP phosphotransferase, EC 2.7.4.4, 2.7.4.9
   ATP + H+ + dUMP <-> ADP + dUDP  (cytosol)
   Genes: gvg:HMPREF0421_20269

18. 2'-Deoxycytidine diphosphate:oxidized-thioredoxin 2'-oxidoreductase, EC 1.17.4.1
   CDP + trdrd <-> dCDP + H2O + trdox  (cytosol)
   Genes: gvg:HMPREF0421_21333 or gvg:HMPREF0421_21332 or mev:Metev_0772

19. Cytidylate Kinase, EC 2.7.4.14, 2.7.4.25
   ATP + H+ + dCMP <-> ADP + dCDP  (cytosol)
   Genes: ske:Sked_19860

20. Thioredoxin Reductase (Nadph), EC 1.6.4.5, 1.8.1.9
   NADPH + H+ + trdox <-> NADP + trdrd  (cytosol)
   Genes: cmr:Cycma_1744 or gvg:HMPREF0421_20118 or tvo:TVG1183005 or tsm:ASU32_13775

21. Thymidylate Kinase, EC 2.7.4.12, 2.7.4.13, 2.7.4.9
   ATP + H+ + dTMP <-> dTDP + ADP  (cytosol)
   Genes: gvg:HMPREF0421_20269

22. P1,P4-Bis(5'-Uridyl)-Tetraphosphate Uridylohydrolase, EC 3.6.1.17
   UppppU + H2O -> UTP + H+ + UMP  (cytosol)
   Genes: pas:Pars_2202

23. CTP synthase, EC 6.3.4.2
   UTP + H2O + ATP + L-Glutamine -> ADP + Phosphate + L-Glutamate + CTP + 2 H+  (cytosol)
   Genes: gvg:HMPREF0421_21084

24. CTP aminohydrolase, EC 3.5.4.13
   H2O + CTP + H+ <-> NH3 + UTP  (cytosol)
   Genes: gvh:HMPREF9231_0072

25. Utp:Ammonia Ligase (Adp-Forming), EC 6.3.4.2
   ATP + NH3 + UTP -> ADP + Phosphate + CTP + 2 H+  (cytosol)
   Genes: gvg:HMPREF0421_21084

26. Cytidylate Kinase, EC 2.7.4.14, 2.7.4.25
   ATP + CMP + H+ <-> ADP + CDP  (cytosol)
   Genes: ske:Sked_19860

27. ATP:pseudouridine 5'-phosphotransferase, EC 2.7.1.83
   Pseudouridine + ATP <-> Pseudouridine 5'-phosphate + ADP + H+  (cytosol)
   Genes: gvg:HMPREF0421_21148

28. Dctp Deaminase, EC 3.5.4.13
   dCTP + H2O + H+ <-> NH3 + dUTP  (cytosol)
   Genes: gvh:HMPREF9231_0072

29. Dutp Pyrophosphatase, EC 3.6.1.19, 3.6.1.23
   dUTP + H2O -> PPi + 2 H+ + dUMP  (cytosol)
   Genes: gvg:HMPREF0421_20624 or gvh:HMPREF9231_1158 or cst:CLOST_0588

30. 5,10-Methylenetetrahydrofolate:dUMP C-methyltransferase, EC 2.1.1.45
   5-10-Methylenetetrahydrofolate + dUMP -> dTMP + Dihydrofolate  (cytosol)
   Genes: gvg:HMPREF0421_20547

31. 5'-nucleotidase (dTMP), EC 3.1.3.35, 3.1.3.5
   H2O + dTMP -> Thymidine + Phosphate  (cytosol)
   Genes: bih:BIP78_1623

32. 5'-Nucleotidase (Dump), EC 3.1.3.5
   H2O + dUMP -> Deoxyuridine + Phosphate  (cytosol)
   Genes: bih:BIP78_1623

33. Cytidine-5'-Monophosphate Phosphoribohydrolase, EC 3.2.2.10
   H2O + CMP <-> Cytosine + alpha-D-Ribose 5-phosphate  (cytosol)
   Genes: prag:EKN56_03970

34. ODCase, EC 4.1.1.23
   H+ + Orotidylic acid -> CO2 + UMP  (cytosol)
   Genes: gvh:HMPREF9231_0805 or gvg:HMPREF0421_20750

Genes: gvg:HMPREF0421_20547, gvg:HMPREF0421_21333, gvg:HMPREF0421_21332, mev:Metev_0772, gvg:HMPREF0421_20624, gvh:HMPREF9231_1158, cst:CLOST_0588, cmr:Cycma_1744, gvg:HMPREF0421_20118, tvo:TVG1183005, tsm:ASU32_13775, bih:BIP78_1623, gvg:HMPREF0421_20748, psyt:DSAG12_03462, gvg:HMPREF0421_20269, gvg:HMPREF0421_21084, gvg:HMPREF0421_20809, ske:Sked_19860, gvh:HMPREF9231_0806, gvg:HMPREF0421_20757, haxi:HAALTHF_04080n, gvh:HMPREF9231_1161, pas:Pars_2202, gvg:HMPREF0421_20749, gvg:HMPREF0421_21148, gvg:HMPREF0421_20089, gvg:HMPREF0421_20752, gvh:HMPREF9231_0072, prag:EKN56_03970, gvh:HMPREF9231_0811, bla:BLA_0674, gvh:HMPREF9231_0805, gvg:HMPREF0421_20750